Pathway: ABC transporters - Enterobacter roggenkampii 35734
KEGG pathway ecls02010
Organism: Enterobacter roggenkampii 35734 (Prokaryotes > Bacteria > Enterobacteria > Enterobacter)
Genes are placed on KEGG's reference pathway by orthology. The organism may not use every step.
Only part of this genome's gene assignments is listed here.
Class: Environmental Information Processing > Membrane transport

The ATP-binding cassette (ABC) transporters form one of the largest known protein families, and are widespread in bacteria, archaea, and eukaryotes. They couple ATP hydrolysis to active transport of a wide variety of substrates such as ions, sugars, lipids, sterols, peptides, proteins, and drugs. The structure of a prokaryotic ABC transporter usually consists of three components; typically two integral membrane proteins each having six transmembrane segments, two peripheral proteins that bind and hydrolyze ATP, and a periplasmic (or lipoprotein) substrate-binding protein. Many of the genes for the three components form operons as in fact observed in many bacterial and archaeal genomes. On the other hand, in a typical eukaryotic ABC transporter, the membrane spanning protein and the ATP-binding protein are fused, forming a multi-domain protein with the membrane-spanning domain (MSD) and the nucleotide-binding domain (NBD).

Interactions and regulation (reference wiring, genes placed by orthology):
- Key: -> activation, -| inhibition, => induced expression, =| repressed expression, --- binding, -+- dissociation, ..> indirect effect, -/- lost interaction, ... state change.
- Sulfate/Thiosulfate is linked to the complex of cysW + LI67_017355 [cysP] (relation type not given)
- Orthophosphate is linked to the complex of LI67_024550 [pstB] + pstA + pstC (relation type not given)
- Nitrate/Nitrite/Cyanate is linked to LI67_013080 [nrtB] (relation type not given)
- L-Lysine/L-Arginine/L-Ornithine is linked to LI67_016735 [argT] (relation type not given)
- L-Glutamine is linked to the complex of glnQ + glnP + glnH (relation type not given)
- Taurine is linked to the complex of tauB + tauA (relation type not given)
- Alkanesulfonate is linked to the complex of ssuB + ssuC (relation type not given)
- L-Arginine is linked to artM (relation type not given)
- L-Glutamate/L-Aspartate is linked to artP (relation type not given)
- Spermidine/Putrescine is linked to the complex of potA + potB + potC + potD (relation type not given)
- Thiamine is linked to the complex of thiQ + thiP (relation type not given)
- Molybdate is linked to the complex of modC + modB (relation type not given)
- Lipoprotein is linked to lolD (relation type not given)
- Putrescine is linked to potG (relation type not given)
- Lipopolysaccharide is linked to LI67_021530 [lptG] (relation type not given)
- Maltose/Maltodextrin is linked to the complex of malG + malF + malE (relation type not given)
- Betaine/Choline/L-Proline is linked to the complex of LI67_018635 [proW] + proX (relation type not given)
- L-Valine/L-Leucine/L-Isoleucine is linked to the complex of livM + LI67_002315 [livK]/LI67_002335 [livK] (relation type not given)
- D-Methionine is linked to metN (relation type not given)
- Oligopeptide is linked to the complex of oppD + oppB (relation type not given)
- Dipeptide/Heme/5-Aminolevulinate is linked to the complex of dppF + dppD + LI67_014860 [dppA] (relation type not given)
- Glutathione is linked to LI67_007895 [gsiD] (relation type not given)
- Phospholipid is linked to LI67_021445 [mlaD] (relation type not given)
- Zinc cation is linked to the complex of znuC + znuB + znuA (relation type not given)
- L-Arabinose is linked to the complex of araG + araH (relation type not given)
- Methyl beta-D-galactoside is linked to mglC (relation type not given)
- D-Xylose is linked to xylF (relation type not given)
- sn-Glycerol 3-phosphate is linked to the complex of ugpC + LI67_002370 [ugpE] (relation type not given)

Genes:
- livM (LI67_002345): leucine/isoleucine/valine transporter permease subunit [K01998]
- LI67_002315: leucine ABC transporter substrate-binding protein [K01999]
- LI67_002335: leucine ABC transporter substrate-binding protein [K01999]
- LI67_018635: glycine/betaine ABC transporter permease [K02001]
- proX (LI67_018640): glycine betaine/proline transport system substrate-binding protein [K02002]
- modC (LI67_007490): molybdate transport system ATP-binding protein [K02017; EC 7.3.2.5]
- modB (LI67_007485): molybdate transport system permease protein [K02018]
- LI67_024550: phosphate ABC transporter ATP-binding protein [K02036; EC 7.3.2.1]
- pstC (LI67_024540): phosphate transport system permease protein [K02037]
- pstA (LI67_024545): phosphate transport system permease protein [K02038]
- cysW (LI67_017345): sulfate/thiosulfate transport system permease protein [K02047]
- LI67_017355: thiosulfate transporter subunit [K02048]
- thiQ (LI67_004530): thiamine transport system ATP-binding protein [K02062; EC 7.6.2.15]
- thiP (LI67_004535): thiamine transport system permease protein [K02063]
- LI67_021445: phospholipid ABC transporter substrate-binding protein [K02067]
- metN (LI67_005150): DL-methionine transporter ATP-binding subunit [K02071]
- LI67_002370: glycerol-3-phosphate transporter [K05815]
- ugpC (LI67_002375): sn-glycerol 3-phosphate transport system ATP-binding protein [K05816; EC 7.6.2.10]
- LI67_016390: multidrug transporter membrane component/ATP-binding component [K06159]
- lolD (LI67_009750): lipoprotein-releasing system ATP-binding protein [K09810; EC 7.6.2.-]
- ftsX (LI67_002295): cell division transport system permease protein [K09811]
- znuA (LI67_012310): zinc transport system substrate-binding protein [K09815]
- znuB (LI67_012300): zinc transport system permease protein [K09816]
- znuC (LI67_012305): zinc transport system ATP-binding protein [K09817; EC 7.2.2.20]
- artM (LI67_008065): arginine transport system permease protein [K09998]
- artP (LI67_007040): glutamate/aspartate transport system ATP-binding protein [K10004; EC 7.4.2.1]
- LI67_016735: histidine ABC transporter substrate-binding protein HisJ [K10013]
- glnH (LI67_007735): glutamine transport system substrate-binding protein [K10036]
- glnP (LI67_007730): glutamine transport system permease protein [K10037]
- glnQ (LI67_007725): glutamine transport system ATP-binding protein [K10038; EC 7.4.2.1]
- malE (LI67_002225): maltose/maltodextrin transport system substrate-binding protein [K10108]
- malF (LI67_002220): maltose/maltodextrin transport system permease protein [K10109]
- malG (LI67_002215): maltose/maltodextrin transport system permease protein [K10110]
- araH (LI67_012105): L-arabinose transport system permease protein [K10538]
- araG (LI67_012100): L-arabinose transport system ATP-binding protein [K10539; EC 7.5.2.12]
- mglC (LI67_016165): methyl-galactoside transport system permease protein [K10541]
- xylF (LI67_001760): D-xylose transport system substrate-binding protein [K10543]
- tauB (LI67_005585): taurine transport system ATP-binding protein [K10831; EC 7.6.2.7]
- potD (LI67_009780): spermidine/putrescine transport system substrate-binding protein [K11069]
- potC (LI67_009785): spermidine/putrescine transport system permease protein [K11070]
- potB (LI67_009790): spermidine/putrescine transport system permease protein [K11071]
- potA (LI67_009795): spermidine/putrescine transport system ATP-binding protein [K11072; EC 7.6.2.11]
- potG (LI67_008020): putrescine transport system ATP-binding protein [K11076; EC 7.6.2.16]
- LI67_021530: lipopolysaccharide ABC transporter permease [K11720]
- LI67_014860: peptide ABC transporter substrate-binding protein [K12368]
- dppD (LI67_001910): dipeptide transport system ATP-binding protein [K12371]
- dppF (LI67_001915): dipeptide transport system ATP-binding protein [K12372]
- LI67_015070: ATP-binding protein [K12541]
- LI67_018490: ATP-binding protein [K12541]
- LI67_007895: glutathione ABC transporter permease [K13891]
- tauA (LI67_005580): taurine transport system substrate-binding protein [K15551]
- ssuC (LI67_008795): sulfonate transport system permease protein [K15554]
- ssuB (LI67_008790): sulfonate transport system ATP-binding protein [K15555; EC 7.6.2.14]
- LI67_013080: nitrate ABC transporter permease [K15577]
- oppB (LI67_013210): oligopeptide transport system permease protein [K15581]
- oppD (LI67_013220): oligopeptide transport system ATP-binding protein [K15583]
- LI67_008285: amino acid ABC transporter permease [K16013]
- LI67_006000: multidrug ABC transporter ATP-binding protein [K18889]
